A KEGG organism pathway
Organism: Bacillus pumilus SH-B9 (Prokaryotes > Bacteria > Bacilli > Bacillus)
The steps and any description are KEGG's general ones. This genome's genes are matched to them by orthology.

[Genes]
* UP12_00680: DNA-directed RNA polymerase subunit beta [K03043; EC 2.7.7.6]
* UP12_00685: DNA-directed RNA polymerase subunit beta' [K03046; EC 2.7.7.6]
* UP12_00865: DNA-directed RNA polymerase subunit alpha [K03040; EC 2.7.7.6]
* UP12_07640: DNA-directed RNA polymerase subunit omega [K03060; EC 2.7.7.6]
* UP12_17345: DNA-directed RNA polymerase subunit delta [K03048]

The pathway described above: RNA polymerase - Bacillus pumilus SH-B9
KEGG pathway bpus03020
Class: Genetic Information Processing > Transcription
